Pathway: Chloroalkane and chloroalkene degradation - Streptococcus equi subsp. zooepidemicus CY
KEGG pathway sequ00625
Organism: Streptococcus equi subsp. zooepidemicus CY (Prokaryotes > Bacteria > Bacilli > Streptococcus)
The steps and any description are KEGG's general ones. This genome's genes are matched to them by orthology.
Class: Metabolism > Xenobiotics biodegradation and metabolism

[Reactions]
trans-3-Chloro-2-propene-1-ol => trans-3-Chloroallyl aldehyde. trans-3-Chloro-2-propene-1-ol + NAD+ <=> trans-3-Chloroallyl aldehyde + NADH + H+ (R05233, EC 1.1.1.1). Catalysed by acetaldehyde dehydrogenase / alcohol dehydrogenase: Q426_09110; alcohol dehydrogenase, propanol-preferring: Q426_09095.
cis-3-Chloro-2-propene-1-ol => cis-3-Chloroallyl aldehyde. cis-3-Chloro-2-propene-1-ol + NAD+ <=> cis-3-Chloroallyl aldehyde + NADH + H+ (R05234, EC 1.1.1.1). Catalysed by acetaldehyde dehydrogenase / alcohol dehydrogenase: Q426_09110; alcohol dehydrogenase, propanol-preferring: Q426_09095.
